AGORA2 Escherichia coli KTE69: Glutathione metabolism
Organism: Escherichia coli KTE69
12 reactions and 22 genes.

- L-cysteinylglycine + Water => L-cysteine + Glycine in the cytosol. Alanyl Aminopeptidase (Cys-Gly) (EC 3.4.11.1, 3.4.11.2, 3.4.11.23, 3.4.13.-, 3.4.13.18), encoded by (A1UA_RS23180 or WP_001018194.1) or A1UA_RS00455 or A1UA_RS10615 or A1UA_RS12150 or A1UA_RS22005 or A1UA_RS19035 or A1UA_RS09940 or (A1UA_RS22805 or A1UA_RS19035).
- ATP + L-cysteine + L-glutamate => ADP + gamma-L-Glutamyl-L-cysteine + proton + hydrogenphosphate in the cytosol. Gamma-Glutamylcysteine Synthetase (EC 6.3.2.2), encoded by WP_000611781.1 or A1UA_RS09280 or WP_001571079.1.
- ATP + gamma-L-Glutamyl-L-cysteine + Glycine => ADP + Reduced glutathione + proton + hydrogenphosphate in the cytosol. Glutathione Synthetase (EC 6.3.2.3), encoded by A1UA_RS07945 or WP_000593273.1.
- 15(S)-HPETE(1-) + 2 Reduced glutathione <=> Oxidized glutathione + Water + (15S)-15-Hydroxy-5,8,11-cis-13-trans-eicosatetraenoate in the cytosol. Glutathione: 15-HPETE oxidoreductase, encoded by WP_016240817.1 or A1UA_RS16825.
- 2 Reduced glutathione + Nicotinamide adenine dinucleotide phosphate <=> Oxidized glutathione + proton + Nicotinamide adenine dinucleotide phosphate - reduced in the cytosol. glutathione disulfide reductase (EC 1.8.1.7), encoded by A1UA_RS04780.
- 2 Reduced glutathione + Hydrogen peroxide => Oxidized glutathione + 2 Water in the cytosol. Glutathione Peroxidase (EC 1.11.1.9), encoded by (A1UA_RS16825 or WP_016240817.1) or (A1UA_RS16825 or WP_016240817.1).
- (gamma-Glutamylcysteine)n-glycine + Reduced glutathione <=> [Glu(-Cys)]n+1-Gly + Glycine in the cytosol. Glutathione:poly(4-glutamyl-cysteinyl)glycine 4-glutamylcysteinyltransferase, encoded by WP_001572019.1.
- 5-oxoprolinate + ATP + 2 Water => ADP + L-glutamate + proton + hydrogenphosphate in the cytosol. 5-Oxoproline Amidohydrolase (ATP-Hydrolysing) (Ir) (EC 3.5.2.9), encoded by WP_000105566.1 or A1UA_RS07985.
- L-3-Cyanoalanine + L-glutamate + proton <=> gamma-Glutamyl-beta-cyanoalanine + Water in the cytosol. (5-Glutamyl)-peptide:amino-acid 5-glutamyltransferase (EC 2.3.2.2), encoded by A1UA_RS05120.
- L-3-Cyanoalanine + L-glutamate + 2 proton => gamma-Glutamyl-3-aminopropiononitrile + Carbon dioxide + Water in the cytosol. (5-Glutamyl)-peptide:amino-acid 5-glutamyltransferase (EC 2.3.2.2), encoded by A1UA_RS05120.
- L-cysteinylglycine + L-glutamate => Reduced glutathione + Water in the cytosol. Gamma-glutamyltransferase (EC 2.3.2.2), encoded by A1UA_RS05120.
- N1,N8-Bis(glutathionyl)spermidine + Hydroperoxide <=> Water + ROH + Trypanothione disulfide in the cytosol. trypanothione:hydroperoxide oxidoreductase, encoded by WP_001068682.1.

Genes: A1UA_RS05120, A1UA_RS23180, WP_001018194.1, A1UA_RS00455, A1UA_RS10615, A1UA_RS12150, A1UA_RS22005, A1UA_RS19035, A1UA_RS09940, A1UA_RS22805, WP_000611781.1, A1UA_RS09280, WP_001571079.1, WP_016240817.1, A1UA_RS16825, A1UA_RS04780, A1UA_RS07945, WP_000593273.1, WP_000105566.1, A1UA_RS07985, WP_001572019.1, WP_001068682.1